One subsystem of LF82 (PaulineGHG/aucomana), a genome-scale metabolic model of an organism or community that the file does not name: 9 reactions and 20 genes.

1. enolase
   2-phospho-D-glycerate <=> H2O + phosphoenolpyruvate  (cytosol)
   Genes: (LF82_2028) or (LF82_0562) or (LF82_2027)

2. Pyruvate kinase II
   H+ + ADP + phosphoenolpyruvate => pyruvate + ATP  (cytosol)
   Genes: (LF82_1789) or (LF82_1790)

3. phosphoglycerate mutase gpmB
   2-phospho-D-glycerate <=> 3-phospho-D-glycerate  (cytosol)
   Genes: (LF82_0917) or (LF82_0916) or (LF82_3719)

4. Transketolase 1
   D-sedoheptulose 7-phosphate + D-glyceraldehyde 3-phosphate <=> D-ribose 5-phosphate + D-xylulose 5-phosphate  (cytosol)
   Genes: (LF82_2271) or (LF82_586) or (LF82_2270) or (LF82_2271 and LF82_586)

5. ribose-5-phosphate isomerase A
   D-ribose 5-phosphate <=> D-ribulose 5-phosphate  (cytosol)
   Genes: (LF82_1922) or (LF82_776 and LF82_1923)

6. phosphoribulokinase
   D-ribulose 5-phosphate + ATP <=> H+ + D-ribulose-1,5-bisphosphate + ADP  (cytosol)
   Genes: LF82_1721

7. ribulose-phosphate 3-epimerase
   D-ribulose 5-phosphate <=> D-xylulose 5-phosphate  (cytosol)
   Genes: (LF82_1920) or (LF82_321)

8. Transketolase 2
   D-erythrose 4-phosphate + D-xylulose 5-phosphate <=> β-D-fructofuranose 6-phosphate + D-glyceraldehyde 3-phosphate  (cytosol)
   Genes: (LF82_2271 and LF82_586) or (LF82_2270) or (LF82_2271) or (LF82_586)

9. Transaldolase B
   D-sedoheptulose 7-phosphate + D-glyceraldehyde 3-phosphate <=> β-D-fructofuranose 6-phosphate + D-erythrose 4-phosphate  (cytosol)
   Genes: (LF82_2215) or (LF82_2216) or (LF82_0752)

Genes: LF82_2271, LF82_586, LF82_2270, LF82_2028, LF82_0562, LF82_2027, LF82_0917, LF82_0916, LF82_3719, LF82_1789, LF82_1790, LF82_1721, LF82_1922, LF82_776, LF82_1923, LF82_1920, LF82_321, LF82_2215, LF82_2216, LF82_0752

Subsystem: Rubisco shunt